A KEGG organism pathway
Organism: Francisella tularensis subsp. holarctica OSU18 (Prokaryotes > Bacteria > other Gammaproteobacteria > Francisella)
The steps and any description are KEGG's general ones. This genome's genes are matched to them by orthology.

[Reactions]
* Succinate + Quinone => Fumarate + Hydroquinone. Quinone + Succinate <=> Hydroquinone + Fumarate (R02164, EC 1.3.5.1). Catalysed by succinate dehydrogenase flavoprotein subunit: sdhA (FTH_1722); succinate dehydrogenase iron-sulfur subunit: sdhB (FTH_1721); succinate dehydrogenase cytochrome b subunit: sdhC (FTH_1724); succinate dehydrogenase membrane anchor subunit: sdhD (FTH_1723).
* Ubiquinone + NADH + H+ => Ubiquinol + NAD+. Ubiquinone + NADH + H+ + 4 H+ <=> Ubiquinol + NAD+ + 4 H+ (R11945, EC 7.1.1.2). Catalysed by NADH-quinone oxidoreductase subunit A: nuoA (FTH_1766); NADH-quinone oxidoreductase subunit B: nuoB (FTH_1765); NADH-quinone oxidoreductase subunit C: nuoC (FTH_1764); NADH-quinone oxidoreductase subunit D: nuoD (FTH_1763); NADH-quinone oxidoreductase subunit E: nuoE (FTH_1762); NADH-quinone oxidoreductase subunit F: nuoF (FTH_1761); NADH-quinone oxidoreductase subunit G: nuoG (FTH_1760); NADH-quinone oxidoreductase subunit H: nuoH (FTH_1759); NADH-quinone oxidoreductase subunit I: nuoI (FTH_1758); NADH-quinone oxidoreductase subunit J: nuoJ (FTH_1757); NADH-quinone oxidoreductase subunit K: nuoK (FTH_1756); NADH-quinone oxidoreductase subunit L: nuoL (FTH_1755); NADH-quinone oxidoreductase subunit M: nuoM (FTH_1754); NADH-quinone oxidoreductase subunit N: nuoN (FTH_1753).

[Other genes on the map]
* ndh (FTH_1030): NADH dehydrogenase [K03885; EC 1.6.5.9]
* cyoE (FTH_0190): protoheme IX farnesyltransferase [K02257; EC 2.5.1.141]
* cyoD (FTH_0189): cytochrome o ubiquinol oxidase subunit IV [K02300]
* cyoC (FTH_0188): cytochrome o ubiquinol oxidase subunit III [K02299]
* cyoB (FTH_0187): cytochrome o ubiquinol oxidase subunit I [K02298; EC 7.1.1.3]
* cyoA (FTH_0186): cytochrome o ubiquinol oxidase subunit II [K02297; EC 7.1.1.3]
* cydA (FTH_0184): cytochrome d ubiquinol oxidase subunit I [K00425; EC 7.1.1.7]
* cydB (FTH_0183): cytochrome d ubiquinol oxidase subunit II [K00426; EC 7.1.1.7]
* FTH_1704: cytochrome d ubiquinol oxidase subunit II [K00426; EC 7.1.1.7]
* atpA (FTH_1734): H(+)-transporting two-sector ATPase [K02111; EC 7.1.2.2, 7.2.2.1]
* atpD (FTH_1732): H(+)-transporting two-sector ATPase [K02112; EC 7.1.2.2, 7.2.2.1]
* atpG (FTH_1733): H(+)-transporting two-sector ATPase [K02115]
* atpH (FTH_1735): H(+)-transporting two-sector ATPase [K02113]
* atpC (FTH_1731): H(+)-transporting two-sector ATPase [K02114]
* atpB (FTH_1738): H(+)-transporting two-sector ATPase [K02108]
* atpF (FTH_1736): H(+)-transporting two-sector ATPase [K02109]
* atpE (FTH_1737): H(+)-transporting two-sector ATPase [K02110]
* ppa (FTH_1037): inorganic diphosphatase [K01507; EC 3.6.1.1]
* FTH_0546: conserved hypothetical protein [K22468; EC 2.7.4.34]

[Compounds on the reference map, across all species]
H2O; ATP; NAD+; NADH; Oxygen; ADP; Orthophosphate; Diphosphate; Succinate; H+; Fumarate; Triphosphate

The pathway described above: Oxidative phosphorylation - Francisella tularensis subsp. holarctica OSU18
KEGG pathway fth00190
Class: Metabolism > Energy metabolism

[Modules complete in this genome]
* NADH:quinone oxidoreductase, prokaryotes (M00144)
* Succinate dehydrogenase, prokaryotes (M00149)
* Cytochrome o ubiquinol oxidase (M00417)
* F-type ATPase, prokaryotes and chloroplasts (M00157)
